A KEGG organism pathway
Organism: Platalea leucorodia (Eurasian spoonbill) (Eukaryotes > Animals > Birds > Pelecaniformes)
Derived from the reference map by orthology, which does not show that the pathway is active here.
Only part of this genome's gene assignments is listed here.

Reaction sequence 1:
(1) Dimethylallyl diphosphate + Isopentenyl diphosphate <=> Geranyl diphosphate. Dimethylallyl diphosphate + Isopentenyl diphosphate <=> Diphosphate + Geranyl diphosphate (R01658, EC 2.5.1.1). Catalysed by geranylgeranyl diphosphate synthase, type III: GGPS1 (309587905).
(2) Geranyl diphosphate + Isopentenyl diphosphate <=> trans,trans-Farnesyl diphosphate. Geranyl diphosphate + Isopentenyl diphosphate <=> Diphosphate + trans,trans-Farnesyl diphosphate (R02003, EC 2.5.1.10). Catalysed by geranylgeranyl diphosphate synthase, type III: GGPS1.
(3) trans,trans-Farnesyl diphosphate + Isopentenyl diphosphate <=> Geranylgeranyl diphosphate. trans,trans-Farnesyl diphosphate + Isopentenyl diphosphate <=> Diphosphate + Geranylgeranyl diphosphate (R02061, EC 2.5.1.29). Catalysed by geranylgeranyl diphosphate synthase, type III: GGPS1.

Further reactions:
4,4-Dimethyl-5alpha-cholesta-8,14,24-trien-3beta-ol <=> 14-Demethyllanosterol. 14-Demethyllanosterol + NADP+ <=> 4,4-Dimethyl-5alpha-cholesta-8,14,24-trien-3beta-ol + NADPH + H+ (R05639, EC 1.3.1.70). Catalysed by Delta14-sterol reductase (lamin-B receptor): LBR (309588048).
14-Demethyllanosterol <=> 4alpha-Methylzymosterol-4-carboxylate. 14-Demethyllanosterol + 6 Ferrocytochrome b5 + 3 Oxygen + 6 H+ <=> 4alpha-Methylzymosterol-4-carboxylate + 6 Ferricytochrome b5 + 4 H2O (R07509, EC 1.14.18.9). Catalysed by methylsterol monooxygenase: MSMO1 (309592691).
4alpha-Methylzymosterol <=> 4alpha-Carboxy-5alpha-cholesta-8,24-dien-3beta-ol. 4alpha-Methylzymosterol + 6 Ferrocytochrome b5 + 3 Oxygen + 6 H+ <=> 4alpha-Carboxy-5alpha-cholesta-8,24-dien-3beta-ol + 6 Ferricytochrome b5 + 4 H2O (R12403, EC 1.14.18.9). Catalysed by methylsterol monooxygenase: MSMO1.
OPC8-CoA <=> trans-2-Enoyl-OPC8-CoA. OPC8-CoA + FAD <=> trans-2-Enoyl-OPC8-CoA + FADH2 (R07888, EC 1.3.3.6). Catalysed by acyl-CoA oxidase: ACOX3 (309592410), ACOX1 (309597328).
OPC6-CoA <=> trans-2-Enoyl-OPC6-CoA. OPC6-CoA + FAD <=> trans-2-Enoyl-OPC6-CoA + FADH2 (R07892, EC 1.3.3.6). Catalysed by acyl-CoA oxidase: ACOX3, ACOX1.
OPC4-CoA <=> trans-2-Enoyl-OPC4-CoA. OPC4-CoA + FAD <=> trans-2-Enoyl-OPC4-CoA + FADH2 (R07896, EC 1.3.3.6). Catalysed by acyl-CoA oxidase: ACOX3, ACOX1.
Acetyl-CoA <=> Acetoacetyl-CoA. 2 Acetyl-CoA <=> CoA + Acetoacetyl-CoA (R00238, EC 2.3.1.16). Catalysed by acetyl-CoA acyltransferase 2: LOC309601831 (309601831), LOC309602240 (309602240).
(R)-Mevalonate <=> (R)-5-Phosphomevalonate. ATP + (R)-Mevalonate <=> ADP + (R)-5-Phosphomevalonate (R02245, EC 2.7.1.36). Catalysed by mevalonate kinase: MVK (309596572).
L-Glutamate <=> L-Glutamyl-tRNA(Glu). tRNA(Glu) + L-Glutamate + ATP <=> L-Glutamyl-tRNA(Glu) + Diphosphate + AMP (R05578, EC 6.1.1.17). Catalysed by glutamyl-tRNA synthetase: EARS2 (309590745).
Hydroxypyruvate <=> D-Glycerate. D-Glycerate + NAD+ <=> Hydroxypyruvate + NADH + H+ (R01388, EC 1.1.1.81). Catalysed by glyoxylate/hydroxypyruvate reductase: GRHPR (309602456).
Hydroxypyruvate <=> D-Glycerate. D-Glycerate + NADP+ <=> Hydroxypyruvate + NADPH + H+ (R01392, EC 1.1.1.79, 1.1.1.81). Catalysed by glyoxylate/hydroxypyruvate reductase: GRHPR.
Glycine <=> Ammonia. Glycine + Tetrahydrofolate + NAD+ <=> 5,10-Methylenetetrahydrofolate + Ammonia + CO2 + NADH + H+ (R01221, EC 1.4.1.27). Catalysed by dihydrolipoyl dehydrogenase: DLD (309590070); glycine cleavage system T protein (aminomethyltransferase): AMT (309595470).
L-Methionine <=> S-Adenosyl-L-methionine. Orthophosphate + Diphosphate + S-Adenosyl-L-methionine <=> ATP + L-Methionine + H2O (R00177, EC 2.5.1.6). Catalysed by S-adenosylmethionine synthetase: MAT2B (309596248), LOC309601634 (309601634), LOC309602552 (309602552), LOC309602886 (309602886).
Citrate <=> cis-Aconitate. Citrate <=> cis-Aconitate + H2O (R01325, EC 4.2.1.3). Catalysed by aconitate hydratase: ACO2 (309589795), ACO1 (309602298).
cis-Aconitate <=> Isocitrate. Isocitrate <=> cis-Aconitate + H2O (R01900, EC 4.2.1.3). Catalysed by aconitate hydratase: ACO2, ACO1.
L-Glutamine <=> Carbamoyl phosphate. 2 ATP + L-Glutamine + HCO3- + H2O <=> 2 ADP + Orthophosphate + L-Glutamate + Carbamoyl phosphate (R00575, EC 6.3.5.5). Catalysed by carbamoyl-phosphate synthase / aspartate carbamoyltransferase / dihydroorotase: CAD (309588360).
L-Citrulline <=> N-(L-Arginino)succinate. ATP + L-Citrulline + L-Aspartate <=> AMP + Diphosphate + N-(L-Arginino)succinate (R01954, EC 6.3.4.5). Catalysed by argininosuccinate synthase: ASS1 (309597853).
Acetyl-CoA <=> Malonyl-CoA. ATP + Acetyl-CoA + HCO3- <=> ADP + Orthophosphate + Malonyl-CoA (R00742, EC 6.4.1.2). Catalysed by acetyl-CoA carboxylase / biotin carboxylase 2: ACACB (309596474).
Acetaldehyde <=> Acetate. Acetaldehyde + NAD+ + H2O <=> Acetate + NADH + H+ (R00710, EC 1.2.1.3). Catalysed by aldehyde dehydrogenase (NAD+): ALDH3A2 (309598086); aldehyde dehydrogenase family 9 member A1: ALDH9A1 (309591433).
Acetate <=> Acetyl-CoA. ATP + Acetate + CoA <=> AMP + Diphosphate + Acetyl-CoA (R00235, EC 6.2.1.1). Catalysed by acetyl-CoA synthetase: ACSS1 (309587974), LOC309593215 (309593215), ACSS2 (309596966).
Propanoyl-CoA + Acetyl-CoA <=> 2-Methylacetoacetyl-CoA. Propanoyl-CoA + Acetyl-CoA <=> CoA + 2-Methylacetoacetyl-CoA (R00927, EC 2.3.1.16). Catalysed by acetyl-CoA acyltransferase 2: LOC309601831, LOC309602240.
Pyruvate <=> Phosphoenolpyruvate. ATP + Pyruvate <=> ADP + Phosphoenolpyruvate (R00200, EC 2.7.1.40). Catalysed by pyruvate kinase: PKM (309595352).
Pyruvate <=> Acetyl-CoA. Pyruvate + CoA + NAD+ <=> Acetyl-CoA + CO2 + NADH + H+ (R00209, EC 1.2.1.104). Catalysed by dihydrolipoyl dehydrogenase: DLD.
Sinapyl alcohol <=> Syringyl lignin (R03919, EC 1.11.1.7). Catalysed by peroxiredoxin 6: PRDX6 (309591257).
Coniferyl alcohol <=> Guaiacyl lignin (R02596, EC 1.11.1.7). Catalysed by peroxiredoxin 6: PRDX6.
4-Coumaryl alcohol <=> p-Hydroxyphenyl lignin (R04007, EC 1.11.1.7). Catalysed by peroxiredoxin 6: PRDX6.
2-Oxoglutarate <=> Succinyl-CoA. 2-Oxoglutarate + CoA + NAD+ <=> Succinyl-CoA + CO2 + NADH + H+ (R08549, EC 1.2.1.105). Catalysed by dihydrolipoyl dehydrogenase: DLD.
L-Serine <=> Pyruvate. L-Serine <=> Pyruvate + Ammonia (R00220, EC 4.3.1.19). Catalysed by threonine dehydratase: LOC309589202 (309589202).
L-Serine <=> O-Phospho-L-serine. O-Phospho-L-serine + H2O <=> L-Serine + Orthophosphate (R00582, EC 3.1.3.3). Catalysed by phosphoserine phosphatase: PSPH (309598097).
L-Serine <=> L-Cysteine. L-Serine + Hydrogen sulfide <=> L-Cysteine + H2O (R00891, EC 4.2.1.22). Catalysed by cystathionine beta-synthase: LOC309586745 (309586745).
L-Serine <=> L-Cystathionine. L-Serine + L-Homocysteine <=> L-Cystathionine + H2O (R01290, EC 4.2.1.22). Catalysed by cystathionine beta-synthase: LOC309586745.
L-Cystathionine <=> L-Homocysteine. L-Cystathionine + H2O <=> L-Homocysteine + Ammonia + Pyruvate (R01286, EC 4.4.1.13). Catalysed by kynurenine---oxoglutarate transaminase / cysteine-S-conjugate beta-lyase / glutamine---phenylpyruvate transaminase: KYAT3 (309590862).
L-Homocysteine <=> L-Methionine. Betaine + L-Homocysteine <=> N,N-Dimethylglycine + L-Methionine (R02821, EC 2.1.1.5). Catalysed by betaine-homocysteine S-methyltransferase: LOC309602433 (309602433).
2-Phospho-D-glycerate <=> Phosphoenolpyruvate. 2-Phospho-D-glycerate <=> Phosphoenolpyruvate + H2O (R00658, EC 4.2.1.11). Catalysed by enolase 4: ENO4 (309589029).
2-Phospho-D-glycerate <=> 3-Phospho-D-glycerate (R01518, EC 5.4.2.11). Catalysed by 2,3-bisphosphoglycerate-dependent phosphoglycerate mutase: PGAM1 (309589182); bisphosphoglycerate/phosphoglycerate mutase: BPGM (309589651).
Ammonia <=> L-Glutamine. L-Glutamine + H2O <=> L-Glutamate + Ammonia (R00256, EC 3.5.1.2, 6.3.5.5). Catalysed by glutaminase: GLS (309591404); carbamoyl-phosphate synthase / aspartate carbamoyltransferase / dihydroorotase: CAD.
ATP + Glycerone <=> ADP + Glycerone phosphate (R01011, EC 2.7.1.29). Catalysed by triose/dihydroxyacetone kinase / FAD-AMP lyase (cyclizing): TKFC (309593407).
Links D-Glyceraldehyde and D-Glycerate. D-Glyceraldehyde + NAD+ + H2O <=> D-Glycerate + NADH + H+ (R01752, EC 1.2.1.3). Catalysed by aldehyde dehydrogenase (NAD+): ALDH3A2; aldehyde dehydrogenase family 9 member A1: ALDH9A1.
Links Triacylglycerol and 1,2-Diacyl-sn-glycerol. Triacylglycerol + H2O <=> 1,2-Diacyl-sn-glycerol + Fatty acid (R02250, EC 3.1.1.3). Catalysed by patatin-like phospholipase domain-containing protein 2: PNPLA2 (309593660); endothelial lipase: LOC309601561 (309601561), LOC309602180 (309602180).
1,2-Diacyl-sn-glycerol <=> Phosphatidate. Phosphatidate + H2O <=> 1,2-Diacyl-sn-glycerol + Orthophosphate (R02239, EC 3.1.3.4). Catalysed by phospholipid phosphatase: PLPP3 (309591386), PLPP2 (309599618), PLPP1 (309602783); phosphatidate phosphatase LPIN: LPIN1 (309588412), LPIN2 (309596464), LPIN3 (309596927).
Phosphatidylethanolamine <=> Phosphatidate. Phosphatidylethanolamine + H2O <=> Ethanolamine + Phosphatidate (R02051, EC 3.1.4.4). Catalysed by phospholipase D3/4: PLD4 (309592914), PLD3 (309600899).
Phosphatidylcholine <=> Phosphatidate. Phosphatidylcholine + H2O <=> Phosphatidate + Choline (R01310, EC 3.1.4.4). Catalysed by phospholipase D3/4: PLD4, PLD3.
Phosphatidate <=> 1-Acyl-sn-glycerol 3-phosphate. Phosphatidate + CoA <=> 1-Acyl-sn-glycerol 3-phosphate + Acyl-CoA (R02241, EC 2.3.1.51). Catalysed by lysocardiolipin and lysophospholipid acyltransferase: LCLAT1 (309588190); lysophosphatidic acid acyltransferase / lysophosphatidylinositol acyltransferase: AGPAT3 (309587127), AGPAT4 (309587831).
Phosphatidylcholine <=> (9Z,12Z,15Z)-Octadecatrienoic acid. Phosphatidylcholine + H2O <=> 1-Acyl-sn-glycero-3-phosphocholine + (9Z,12Z,15Z)-Octadecatrienoic acid (R07859, EC 3.1.1.4). Catalysed by secretory phospholipase A2: PLA2G12B (309590137), PLA2G10 (309590845), PLA2G12A (309592420), PLA2G3 (309596510), PLA2G1B (309596800), LOC309598347 (309598347), LOC309602767 (309602767); phospholipase B1, membrane-associated: PLB1 (309588290); cytosolic phospholipase A2: PLA2G4A (309590703), LOC309593038 (309593038), LOC309593326 (309593326), LOC309593327 (309593327), PLA2G4F (309593498), LOC309593499 (309593499), LOC309593800 (309593800), LOC309593801 (309593801), LOC309593802 (309593802), LOC309593803 (309593803); calcium-independent phospholipase A2: PLA2G6 (309588686).
Phosphatidylethanolamine <=> 1,2-Diacyl-sn-glycerol. Phosphatidylethanolamine + H2O <=> 1,2-Diacyl-sn-glycerol + Ethanolamine phosphate (R02052, EC 3.1.4.62). Catalysed by sphingomyelin synthase / ceramide phosphoethanolamine synthase / phosphatidylethanolamine phospholipase C: SGMS1 (309590009), SGMS2 (309591961); ceramide phosphoethanolamine synthase / phosphatidylethanolamine phospholipase C: SAMD8 (309590064).
2-Polyprenyl-3-methyl-6-methoxy-1,4-benzoquinone <=> 2-Polyprenyl-3-methyl-5-hydroxy-6-methoxy-1,4-benzoquinone. 2-Polyprenyl-3-methyl-6-methoxy-1,4-benzoquinone + NADH + Oxygen <=> 2-Polyprenyl-3-methyl-5-hydroxy-6-methoxy-1,4-benzoquinone + NAD+ + H2O (R13408, EC 1.14.13.253). Catalysed by 3-demethoxyubiquinone 3-hydroxylase (NADH): COQ7 (309591509).
D-Glyceraldehyde 3-phosphate <=> Glycerone phosphate (R01015, EC 5.3.1.1). Catalysed by triosephosphate isomerase (TIM): TPI1 (309601397).
2-Oxoadipate <=> Glutaryl-CoA. 2-Oxoadipate + CoA + NAD+ <=> Glutaryl-CoA + CO2 + NADH + H+ (R01933, EC 1.2.1.-). Catalysed by dihydrolipoyl dehydrogenase: DLD.
L-Arginine <=> L-Citrulline. 2 L-Arginine + 4 Oxygen + 3 NADPH + 3 H+ <=> 2 Nitric oxide + 2 L-Citrulline + 3 NADP+ + 4 H2O (R00557, EC 1.14.13.39). Catalysed by nitric-oxide synthase, brain: NOS1 (309596749); nitric-oxide synthase, inducible: NOS2 (309598065).
L-Arginine <=> Agmatine. L-Arginine <=> Agmatine + CO2 (R00566, EC 4.1.1.19). Catalysed by arginine decarboxylase: AZIN2 (309598705).
Propanoyl-CoA <=> (S)-Methylmalonyl-CoA. ATP + Propanoyl-CoA + HCO3- <=> ADP + Orthophosphate + (S)-Methylmalonyl-CoA (R01859, EC 6.4.1.3). Catalysed by propionyl-CoA carboxylase beta subunit: PCCB (309594165).
(S)-Malate <=> Fumarate. (S)-Malate <=> Fumarate + H2O (R01082, EC 4.2.1.2). Catalysed by fumarate hydratase, class II: FH (309591604).
D-Glucose 1-phosphate <=> alpha-D-Glucose 6-phosphate (R00959, EC 5.4.2.2). Catalysed by phosphoglucomutase: PGM1 (309590526).
6-Phospho-D-gluconate <=> D-Ribulose 5-phosphate. 6-Phospho-D-gluconate + NADP+ <=> D-Ribulose 5-phosphate + CO2 + NADPH + H+ (R01528, EC 1.1.1.44). Catalysed by 6-phosphogluconate dehydrogenase: PGD (309598341).
6-Phospho-D-gluconate <=> D-Ribulose 5-phosphate. 6-Phospho-D-gluconate + NAD+ <=> D-Ribulose 5-phosphate + CO2 + NADH + H+ (R10221, EC 1.1.1.343). Catalysed by 6-phosphogluconate dehydrogenase: PGD.
D-Glucose 1-phosphate <=> D-Glucose 6-phosphate (R08639, EC 5.4.2.2). Catalysed by phosphoglucomutase: PGM1.
D-Glucose 6-phosphate <=> D-Glucose. ATP + D-Glucose <=> ADP + D-Glucose 6-phosphate (R00299, EC 2.7.1.1). Catalysed by hexokinase: HK1 (309590026), LOC309590027 (309590027), HK3 (309596126), LOC309601860 (309601860), LOC309602873 (309602873).
D-Glucono-1,5-lactone <=> D-Gluconic acid. D-Glucono-1,5-lactone + H2O <=> D-Gluconic acid (R01519, EC 3.1.1.17). Catalysed by gluconolactonase: LOC309587053 (309587053).
D-Gluconic acid <=> 6-Phospho-D-gluconate. ATP + D-Gluconic acid <=> ADP + 6-Phospho-D-gluconate (R01737, EC 2.7.1.12). Catalysed by gluconokinase: IDNK (309603098).
D-Glucose 6-phosphate <=> D-Glucose. D-Glucose 6-phosphate + H2O <=> D-Glucose + Orthophosphate (R00303, EC 3.1.3.9). Catalysed by glucose-6-phosphatase: G6PC2 (309591873), G6PC1 (309599925), G6PC3 (309600015).
D-Glucose 6-phosphate <=> 1D-myo-Inositol 3-phosphate (R07324, EC 5.5.1.4). Catalysed by myo-inositol-1-phosphate synthase: ISYNA1 (309599515).
1D-myo-Inositol 3-phosphate <=> myo-Inositol. 1D-myo-Inositol 3-phosphate + H2O <=> myo-Inositol + Orthophosphate (R01187, EC 3.1.3.25). Catalysed by myo-inositol-1(or 4)-monophosphatase: IMPA1 (309587917), IMPA2 (309588414).
Succinate <=> Succinyl-CoA. GTP + Succinate + CoA <=> GDP + Orthophosphate + Succinyl-CoA (R00432, EC 6.2.1.4). Catalysed by succinyl-CoA synthetase alpha subunit: SUCLG1 (309591941); succinyl-CoA synthetase beta subunit: SUCLG2 (309594979), SUCLA2 (309604284).
Succinate <=> Succinyl-CoA. ITP + Succinate + CoA <=> IDP + Orthophosphate + Succinyl-CoA (R00727, EC 6.2.1.4). Catalysed by succinyl-CoA synthetase alpha subunit: SUCLG1; succinyl-CoA synthetase beta subunit: SUCLG2, SUCLA2.
L-Threonine <=> 2-Oxobutanoate. L-Threonine <=> 2-Oxobutanoate + Ammonia (R00996, EC 4.3.1.19). Catalysed by threonine dehydratase: LOC309589202.
Xanthosine 5'-phosphate <=> Xanthine. Xanthosine 5'-phosphate + Diphosphate <=> Xanthine + 5-Phospho-alpha-D-ribose 1-diphosphate (R02142, EC 2.4.2.8). Catalysed by hypoxanthine phosphoribosyltransferase: LOC309594293 (309594293), HPRT1 (309595680).
Xanthosine 5'-phosphate <=> Xanthosine. Xanthosine 5'-phosphate + H2O <=> Xanthosine + Orthophosphate (R02719, EC 3.1.3.5). Catalysed by 5'-nucleotidase: LOC309588340 (309588340), NT5C2 (309589805), NT5M (309591189), LOC309593562 (309593562), NT5C (309597412), NT5C1A (309598734), LOC309601843 (309601843), LOC309602963 (309602963).
Ethanol <=> Acetaldehyde. Ethanol + NADP+ <=> Acetaldehyde + NADPH + H+ (R00746, EC 1.1.1.2). Catalysed by alcohol dehydrogenase (NADP+): AKR1A1 (309591391).
Butanoyl-CoA <=> Crotonoyl-CoA. Butanoyl-CoA + FAD <=> FADH2 + Crotonoyl-CoA (R01175, EC 1.3.3.6). Catalysed by acyl-CoA oxidase: ACOX3, ACOX1.
alpha-D-Glucose <=> beta-D-Glucose (R01602, EC 5.1.3.3). Catalysed by aldose 1-epimerase: GALM (309587698).
beta-D-Glucose <=> beta-D-Glucose 6-phosphate. ATP + beta-D-Glucose <=> ADP + beta-D-Glucose 6-phosphate (R01600, EC 2.7.1.1). Catalysed by hexokinase: HK1, LOC309590027, HK3, LOC309601860, LOC309602873.
alpha-D-Glucose <=> alpha-D-Glucose 6-phosphate. ATP + alpha-D-Glucose <=> ADP + alpha-D-Glucose 6-phosphate (R01786, EC 2.7.1.1). Catalysed by hexokinase: HK1, LOC309590027, HK3, LOC309601860, LOC309602873.
(S)-3-Hydroxybutanoyl-CoA <=> Acetoacetyl-CoA. (S)-3-Hydroxybutanoyl-CoA + NAD+ <=> Acetoacetyl-CoA + NADH + H+ (R01975, EC 1.1.1.35). Catalysed by enoyl-CoA hydratase / 3-hydroxyacyl-CoA dehydrogenase / 3,2-trans-enoyl-CoA isomerase: EHHADH (309594219).
Long-chain acyl-CoA <=> Long-chain fatty acid. Long-chain acyl-CoA + H2O <=> Long-chain fatty acid + CoA (R09450, EC 3.1.2.2). Catalysed by acyl-coenzyme A thioesterase THEM4: LOC309600741 (309600741); acyl-coenzyme A thioesterase 7: ACOT7 (309598481).
(S)-3-Hydroxybutanoyl-CoA <=> Crotonoyl-CoA. (S)-3-Hydroxybutanoyl-CoA <=> Crotonoyl-CoA + H2O (R03026, EC 4.2.1.17). Catalysed by enoyl-CoA hydratase / 3-hydroxyacyl-CoA dehydrogenase / 3,2-trans-enoyl-CoA isomerase: EHHADH.
5-Phosphoribosylamine <=> 5'-Phosphoribosylglycinamide. ATP + 5-Phosphoribosylamine + Glycine <=> ADP + Orthophosphate + 5'-Phosphoribosylglycinamide (R04144, EC 6.3.4.13). Catalysed by phosphoribosylamine--glycine ligase / phosphoribosylglycinamide formyltransferase / phosphoribosylformylglycinamidine cyclo-ligase: LOC309586661 (309586661), GART (309604443).
5'-Phosphoribosylglycinamide <=> 5'-Phosphoribosyl-N-formylglycinamide. 10-Formyltetrahydrofolate + 5'-Phosphoribosylglycinamide <=> Tetrahydrofolate + 5'-Phosphoribosyl-N-formylglycinamide (R04325, EC 2.1.2.2). Catalysed by phosphoribosylamine--glycine ligase / phosphoribosylglycinamide formyltransferase / phosphoribosylformylglycinamidine cyclo-ligase: LOC309586661, GART.
2-(Formamido)-N1-(5'-phosphoribosyl)acetamidine <=> Aminoimidazole ribotide. ATP + 2-(Formamido)-N1-(5'-phosphoribosyl)acetamidine <=> ADP + Orthophosphate + Aminoimidazole ribotide (R04208, EC 6.3.3.1). Catalysed by phosphoribosylamine--glycine ligase / phosphoribosylglycinamide formyltransferase / phosphoribosylformylglycinamidine cyclo-ligase: LOC309586661, GART.
(2S,3S)-3-Hydroxy-2-methylbutanoyl-CoA <=> 2-Methylacetoacetyl-CoA. (2S,3S)-3-Hydroxy-2-methylbutanoyl-CoA + NAD+ <=> 2-Methylacetoacetyl-CoA + NADH + H+ (R04203, EC 1.1.1.35). Catalysed by enoyl-CoA hydratase / 3-hydroxyacyl-CoA dehydrogenase / 3,2-trans-enoyl-CoA isomerase: EHHADH.
(2S,3S)-3-Hydroxy-2-methylbutanoyl-CoA <=> 2-Methylbut-2-enoyl-CoA. (2S,3S)-3-Hydroxy-2-methylbutanoyl-CoA <=> 2-Methylbut-2-enoyl-CoA + H2O (R04204, EC 4.2.1.17). Catalysed by enoyl-CoA hydratase / 3-hydroxyacyl-CoA dehydrogenase / 3,2-trans-enoyl-CoA isomerase: EHHADH.
1,7-Dimethylxanthine <=> 1,7-Dimethyluric acid. 1,7-Dimethylxanthine + Oxygen + H2O <=> 1,7-Dimethyluric acid + Hydrogen peroxide (R07977, EC 1.17.3.2). Catalysed by xanthine dehydrogenase/oxidase: XDH (309587414).
UDP-glucose <=> D-Glucose 1-phosphate. UDP-glucose + H2O <=> UMP + D-Glucose 1-phosphate (R00287, EC 3.6.1.9). Catalysed by ectonucleotide pyrophosphatase/phosphodiesterase family member 1/3: LOC309587957 (309587957), LOC309587959 (309587959).
D-Fructose <=> D-Fructose 6-phosphate. ATP + D-Fructose <=> ADP + D-Fructose 6-phosphate (R00760, EC 2.7.1.1). Catalysed by hexokinase: HK1, LOC309590027, HK3, LOC309601860, LOC309602873.
Sucrose <=> D-Fructose. Sucrose + H2O <=> D-Fructose + D-Glucose (R00801, EC 3.2.1.20). Catalysed by neutral alpha-glucosidase C: GANC (309593587).
(S)-3-Methyl-2-oxopentanoic acid + Enzyme N6-(lipoyl)lysine <=> [Dihydrolipoyllysine-residue (2-methylpropanoyl)transferase] S-(2-methylbutanoyl)dihydrolipoyllysine + CO2 (R04225, EC 1.2.4.4). Catalysed by 2-oxoisovalerate dehydrogenase E1 component subunit alpha: BCKDHA (309600849).
Enzyme N6-(dihydrolipoyl)lysine + NAD+ <=> Enzyme N6-(lipoyl)lysine + NADH + H+ (R07618, EC 1.8.1.4). Catalysed by dihydrolipoyl dehydrogenase: DLD.

The pathway described above: Biosynthesis of secondary metabolites - Platalea leucorodia (Eurasian spoonbill)
KEGG pathway plec01110
Class: Pathway map

Modules complete in this genome:
C10-C20 isoprenoid biosynthesis, non-plant eukaryotes (M00367)
